Nucleotide metabolism - Candidatus Moranella endobia PCIT
KEGG pathway men01232
Organism: Candidatus Moranella endobia PCIT (Prokaryotes > Bacteria > Enterobacteria > Moranella)
Projected from a reference pathway through KEGG orthologs, so not all of it need apply to this organism.
Only part of this genome's gene assignments is listed here.
Class: Pathway map

## Deoxyribonucleotide biosynthesis, ADP/GDP/CDP/UDP => dATP/dGTP/dCTP/dUTP (module M00053, partly present)
1. ADP => dADP. dADP + Thioredoxin disulfide + H2O <=> Thioredoxin + ADP (R02017, EC 1.17.4.1). Catalysed by ribonucleoside-diphosphate reductase alpha chain: nrdA (MEPCIT_449); ribonucleoside-diphosphate reductase beta chain: nrdB (MEPCIT_448).
2. dADP <=> dATP. Reaction R01137.
3. New starting compound: GDP => dGDP. dGDP + Thioredoxin disulfide + H2O <=> GDP + Thioredoxin (R02019, EC 1.17.4.1). Catalysed by ribonucleoside-diphosphate reductase alpha chain: nrdA; ribonucleoside-diphosphate reductase beta chain: nrdB.
4. dGDP <=> dGTP. Reaction R01857.
5. New starting compound: CDP => dCDP. dCDP + Thioredoxin disulfide + H2O <=> Thioredoxin + CDP (R02024, EC 1.17.4.1). Catalysed by ribonucleoside-diphosphate reductase alpha chain: nrdA; ribonucleoside-diphosphate reductase beta chain: nrdB.
6. dCDP <=> dCTP. Reaction R02326.
7. New starting compound: UDP <=> dUDP. dUDP + Thioredoxin disulfide + H2O <=> Thioredoxin + UDP (R02018, EC 1.17.4.1). Catalysed by ribonucleoside-diphosphate reductase alpha chain: nrdA; ribonucleoside-diphosphate reductase beta chain: nrdB.
8. dUDP <=> dUTP. Reaction R02331.

## Further reactions
- dUTP => dUMP. dUTP + H2O <=> dUMP + Diphosphate (R02100, EC 3.6.1.23). Catalysed by dUTP diphosphatase: dut (MEPCIT_056).
- AMP <=> ADP. ATP + AMP <=> 2 ADP (R00127, EC 2.7.4.3). Catalysed by adenylate kinase: adk (MEPCIT_061).
- dAMP <=> dADP. ATP + dAMP <=> ADP + dADP (R01547, EC 2.7.4.3). Catalysed by adenylate kinase: adk.
